One subsystem of Automatically generated from KEGG database (eljungqvist/eciGEL), a genome-scale metabolic model of an organism or community that the file does not name: 3 reactions and 3 genes.

1. Dodecanoyl-[acyl-carrier-protein] hydrolase
   H2O + Dodecanoyl-[acyl-carrier protein] → Acyl-carrier protein + ddca  (cytosol)
   Genes: IB49_00680

2. Dodecanoyl-[acyl-carrier-protein] hydrolase
   H2O + Dodecanoyl-[acyl-carrier protein] → Acyl-carrier protein + ddca  (cytosol)
   Genes: IB49_01350

3. Dodecanoyl-[acyl-carrier-protein] hydrolase
   H2O + Dodecanoyl-[acyl-carrier protein] → Acyl-carrier protein + ddca  (cytosol)
   Genes: IB49_18150

Subsystem: Fatty acid biosynthesis, Prodigiosin biosynthesis